One subsystem of Generated by homology with MetaCyc database (JunGeng/Microbiota-D3), a genome-scale metabolic model of Streptococcus mutans UA159: 3 reactions and 3 genes.

reaction | equation | compartment | EC | gene rule | PMID
3-phospho-L-serine phosphatase;3-phosphoserine phosphatase;L-3-phosphoserine phosphatase | 3-phospho-L-serine + H2O -> phosphate + L-serine | system | 3.1.3.3 | NP_721645.1 | -
phosphoserine transaminase;phosphoserine aminotransferase;3-phosphoserine aminotransferase | 2-oxoglutarate + 3-phospho-L-serine <-> 3-phosphooxypyruvate + L-glutamate | system | 2.6.1.52 | NP_721989.1 | -
D-3-phosphoglycerate dehydrogenase | 3-phospho-D-glycerate + NAD+ <-> 3-phosphooxypyruvate + NADH + H+ | system | 1.1.1.95 | NP_721986.1 | -

Subsystem: L-serine biosynthesis I